One subsystem of 66370.0 (lanl/friendlyNets), a genome-scale metabolic model of Streptomyces flaveus: 14 reactions and 24 genes.
The model file names no subsystems; reactions are grouped by the subsystem or pathway that their identifiers have in BiGG, VMH, KEGG or MetaCyc, so a group may be only a fragment of its pathway.

1. ATP:D-tagatose-6-phosphate 1-phosphotransferase, EC 2.7.1.11, 2.7.1.144, 2.7.1.56
   D-Tagatose 6-phosphate + ATP -> D-Tagatose 1,6-biphosphate + ADP + H+  (cytosol)
   Genes: GGK73728.1 or GGK83387.1 or GGK51124.1

2. D-tagatose 1,6-bisphosphate D-glyceraldehyde-3-phosphate-lyase (glycerone-phosphate-forming), EC 4.1.2.40
   D-Tagatose 1,6-biphosphate <-> Glycerone-phosphate + Glyceraldehyde3-phosphate  (cytosol)
   Genes: GGK71337.1 or GGK69358.1

3. D-Galactonate hydro-lyase, EC 4.2.1.6
   D-Galactonate -> 2-Dehydro-3-deoxy-D-galactonate + H2O  (cytosol)
   Genes: GGL04028.1

4. UDPglucose 4-epimerase, EC 5.1.3.2
   UDP-glucose <-> UDP-galactose  (cytosol)
   Genes: GGL05156.1 or GGK86088.1 or GGL16167.1 or GGL11237.1 or GGK87322.1 or GGK69017.1

5. UDPglucose:alpha-D-galactose-1-phosphate uridylyltransferase, EC 2.7.7.12
   UDP-glucose + D-Galactose 1-phosphate <-> UDP-galactose + Glucose-1-phosphate  (cytosol)
   Genes: GGK69020.1

6. N-Acetyl-D-galactosamine 6-phosphate amidohydrolase, EC 3.5.1.25
   N-Acetyl-D-galactosamine 6-phosphate + H2O <-> D-Galactosamine 6-phosphate + Acetate  (cytosol)
   Genes: GGK73749.1

7. a-galactosidase (stachyose), EC 3.2.1.22
   Stachyose + H2O -> Galactose + Melitose  (cytosol)
   Genes: GGL05711.1 or GGK44470.1 or GGK51993.1 or GGL08499.1 or GGL13439.1

8. melibiose galactohydrolase, EC 3.2.1.22
   Melibiose + H2O <-> D-Glucose + Galactose  (cytosol)
   Genes: GGL05711.1 or GGK44470.1 or GGK51993.1 or GGL08499.1 or GGL13439.1

9. ATP:D-galactose 1-phosphotransferase, EC 2.7.1.6
   ATP + Galactose -> ADP + H+ + D-Galactose 1-phosphate  (cytosol)
   Genes: GGK69007.1

10. UTP:alpha-D-galactose-1-phosphate uridylyltransferase, EC 2.7.7.10
   D-Galactose 1-phosphate + UTP -> PPi + UDP-galactose  (cytosol)
   Genes: GGK69020.1

11. Raffinose galactohydrolase, EC 3.2.1.22
   Melitose + H2O -> Sucrose + Galactose  (cytosol)
   Genes: GGL05711.1 or GGK44470.1 or GGK51993.1 or GGL08499.1 or GGL13439.1

12. sucrose glucohydrolase, EC 3.2.1.10, 3.2.1.20, 3.2.1.48
   Sucrose + H2O -> D-Glucose + D-Fructose  (cytosol)
   Genes: GGK77555.1

13. Raffinose fructohydrolase, EC 3.2.1.26
   H2O + Melitose -> D-Fructose + Melibiose  (cytosol)
   Genes: GGK77613.1 or GGK83681.1 or GGL14651.1

14. rxn03838, EC 3.2.1.22
   Manninotriose + H2O -> Galactose + Melibiose  (cytosol)
   Genes: GGL05711.1 or GGK44470.1 or GGK51993.1 or GGL08499.1 or GGL13439.1

Genes: GGK73728.1, GGK83387.1, GGK51124.1, GGL04028.1, GGL05156.1, GGK86088.1, GGL16167.1, GGL11237.1, GGK87322.1, GGK69017.1, GGK71337.1, GGK69358.1, GGK77555.1, GGL05711.1, GGK44470.1, GGK51993.1, GGL08499.1, GGL13439.1, GGK69020.1, GGK73749.1, GGK77613.1, GGK83681.1, GGL14651.1, GGK69007.1

Subsystem: Galactose metabolism